Methane metabolism in Cyclobacterium marinum (strain ATCC 25205 / DSM 745)
Subsystem of Path2Models BMID000000140489, a genome-scale metabolic model of Cyclobacterium marinum (strain ATCC 25205 / DSM 745). It holds 31 reactions and 53 genes.
The model assigns no subsystems; reactions are grouped by the KEGG pathway of their KEGG reaction, so a group may be only a fragment of its pathway. Arrows are two-way because the pipeline did not curate directions.

1. D-fructose-1,6-bisphosphate D-glyceraldehyde-3-phosphate-lyase (glycerone-phosphate-forming) (MNXR2184_i), EC 4.1.2.13
   D-fructofuranose 1,6-bisphosphate(4-) ⇌ D-glyceraldehyde 3-phosphate + glycerone phosphate  (intracellular)
   Genes: Cycma_4537 or Cycma_5064 or MetaCyc_GHDK_5113_MONOMER

2. ATP:D-fructose-6-phosphate 1-phosphotransferase (MNXR39694_i), EC 2.7.1.11
   H(+) + D-fructofuranose 1,6-bisphosphate(4-) + ADP ⇌ ATP + beta-D-fructofuranose 6-phosphate(2-)  (intracellular)
   Genes: Cycma_0525 or Cycma_3720 or Cycma_4556 or Cycma_1826 or MetaCyc_GHDK_531_MONOMER or MetaCyc_GHDK_3763_MONOMER or MetaCyc_GHDK_4601_MONOMER

3. D-Fructose-1,6-bisphosphate 1-phosphohydrolase (MNXR39683_i), EC 3.1.3.11
   H2O + D-fructofuranose 1,6-bisphosphate(4-) ⇌ beta-D-fructofuranose 6-phosphate(2-) + phosphate  (intracellular)
   Genes: Cycma_1826 or Cycma_0525 or Cycma_3720 or Cycma_4556 or MetaCyc_GHDK_1837_MONOMER

4. D-arabino-hex-3-ulose-6-phosphate isomerase (MNXR36673_i), EC 5.3.1.27
   beta-D-fructofuranose 6-phosphate(2-) ⇌ D-arabino-hex-3-ulose 6-phosphate(2-)  (intracellular)
   Genes: Cycma_4041

5. D-arabino-hex-3-ulose-6-phosphate formaldehyde-lyase (D-ribulose-5-phosphate-forming) (MNXR5933_i), EC 4.1.2.-, 4.1.2.43
   D-ribulose 5-phosphate(2-) + formaldehyde ⇌ D-arabino-hex-3-ulose 6-phosphate(2-)  (intracellular)
   Genes: Cycma_4041

6. 3-Phosphoserine:2-oxoglutarate aminotransferase (MNXR32268_i), EC 2.6.1.52
   2-oxoglutarate + O-phospho-L-serine ⇌ 3-phospho-hydroxypyruvate + L-glutamate  (intracellular)
   Genes: Cycma_1739

7. 3-Phospho-D-glycerate:NAD+ 2-oxidoreductase (MNXR4184_i), EC 1.1.1.95
   H(+) + NADH(2-) + 3-phospho-hydroxypyruvate ⇌ 3-phospho-D-glycerate + NAD(+)  (intracellular)
   Genes: Cycma_1023 or Cycma_1251 or Cycma_3031

8. 2-Phospho-D-glycerate 2,3-phosphomutase (MNXR4195_i), EC 5.4.2.1, 5.4.2.4
   3-phospho-D-glycerate ⇌ 2-phospho-D-glycerate  (intracellular)
   Genes: Cycma_1122 or Cycma_3173 or MetaCyc_GHDK_1130_MONOMER or MetaCyc_GHDK_3215_MONOMER

9. 2-phospho-D-glycerate hydro-lyase (phosphoenolpyruvate-forming) (MNXR1898_i), EC 4.2.1.11
   H2O + phosphoenolpyruvate ⇌ 2-phospho-D-glycerate  (intracellular)
   Genes: Cycma_2619 or MetaCyc_GHDK_2650_MONOMER

10. ATP:(R)-glycerate 2-phosphotransferase (MNXR2757_i), EC 2.7.1.165, 2.7.1.31
   H(+) + 2-phospho-D-glycerate + ADP ⇌ D-glycerate + ATP  (intracellular)
   Genes: MetaCyc_GHDK_3264_MONOMER

11. D-Glycerate:NAD+ 2-oxidoreductase (MNXR2769_i), EC 1.1.1.26, 1.1.1.29, 1.1.1.79, 1.1.1.81
   H(+) + NADH(2-) + 3-hydroxypyruvate ⇌ D-glycerate + NAD(+)  (intracellular)
   Genes: Cycma_4269

12. (S)-malate:NAD+ oxidoreductase (MNXR3464_i), EC 1.1.1.299, 1.1.1.37, 1.1.1.38
   H(+) + NADH(2-) + oxaloacetate ⇌ NAD(+) + (S)-malate  (intracellular)
   Genes: Cycma_2394

13. (S)-Malate:CoA ligase (ADP-forming) (MNXR9750_i), EC 6.2.1.9
   CoA + ATP + (S)-malate ⇌ (S)-malyl-CoA + ADP + phosphate  (intracellular)
   Genes: MetaCyc_GHDK_4694_MONOMER

14. (3S)-3-carboxy-3-hydroxypropanoyl-CoA glyoxylate-lyase (acetyl-CoA-forming) (MNXR7109_i), EC 4.1.3.24
   acetyl-CoA(4-) + glyoxylate ⇌ (S)-malyl-CoA  (intracellular)

15. S-(hydroxymethyl)glutathione dehydrogenase (MNXR2062_i), EC 1.-.-.-, 1.1.1.284
   H(+) + NADH(2-) + S-formylglutathionate(1-) ⇌ S-(hydroxymethyl)glutathione(1-) + NAD(+)  (intracellular)
   Genes: Cycma_4111

16. S-(hydroxymethyl)glutathione synthase (MNXR2064_i), EC 4.4.1.22
   formaldehyde + glutathione ⇌ S-(hydroxymethyl)glutathione(1-)  (intracellular)

17. methanol:NAD+ oxidoreductase (MNXR640_i), EC 1.1.1.244
   H(+) + NADH(2-) + formaldehyde ⇌ methanol + NAD(+)  (intracellular)
   Genes: Cycma_0047 or Cycma_3049 or Cycma_4994

18. Methanol:oxygen oxidereductase (MNXR10335_i), EC 1.1.3.13
   hydrogen peroxide + formaldehyde ⇌ methanol + dioxygen  (intracellular)
   Genes: Cycma_0047 or Cycma_3049 or Cycma_4994

19. methanol:ferricytochrome-c oxidoreductase (MNXR14745_i), EC 1.1.2.7
   2 H(+) + 2 ferrocytochrome c + formaldehyde ⇌ methanol + 2 ferricytochrome c  (intracellular)
   Genes: Cycma_0047 or Cycma_3049 or Cycma_4994

20. Formate:NAD+ oxidoreductase (MNXR2200_i), EC 1.2.1.2
   formate + NAD(+) ⇌ NADH(2-) + CO(2)  (intracellular)
   Genes: MetaCyc_GHDK_3731_MONOMER

21. phosphate:oxaloacetate carboxy-lyase (adding phosphate;phosphoenolpyruvate-forming) (MNXR4381_i), EC 4.1.1.31
   H(+) + oxaloacetate + phosphate ⇌ CO(2) + H2O + phosphoenolpyruvate  (intracellular)
   Genes: Cycma_2870 or Cycma_4989

22. pyruvate:ferredoxin 2-oxidoreductase (CoA-acetylating) (MNXR56605_i), EC 1.2.7.-, 1.2.7.1
   H(+) + CO(2) + reduced ferredoxin + acetyl-CoA(4-) ⇌ CoA + oxidized ferredoxin + pyruvate  (intracellular)
   Genes: Cycma_0429 or Cycma_0702 or Cycma_2340 or Cycma_2502 or Cycma_3205 or Cycma_4552 or MetaCyc_GHDK_4597_MONOMER

23. ATP:pyruvate,water phosphotransferase (MNXR4414_i), EC 2.7.9.2
   H2O + pyruvate + ATP ⇌ 2 H(+) + AMP + phosphoenolpyruvate + phosphate  (intracellular)
   Genes: Cycma_0533 or Cycma_3369

24. (2R)-O-phospho-3-sulfolactate sulfo-lyase (MNXR4482_i), EC 4.4.1.19
   (2R)-2-O-phosphonato-3-sulfonatolactate(4-) ⇌ phosphoenolpyruvate + HSO(3)(-)  (intracellular)
   Genes: Cycma_1455 or MetaCyc_GHDK_1464_MONOMER

25. (R)-2-phospho-3-sulfolactate phosphohydrolase (MNXR4481_i), EC 3.1.3.71
   (2R)-2-O-phosphonato-3-sulfonatolactate(4-) + H2O ⇌ (R)-3-sulfolactate + phosphate  (intracellular)
   Genes: Cycma_2777 or MetaCyc_GHDK_2812_MONOMER

26. ATP:acetate phosphotransferase (MNXR390_i), EC 2.7.2.1, 2.7.2.15
   acetyl phosphate(2-) + ADP ⇌ acetate + ATP  (intracellular)

27. Acetate:CoA ligase (AMP-forming) (MNXR453_i), EC 6.2.1.1
   diphosphate(3-) + AMP + acetyl-CoA(4-) ⇌ CoA + acetate + ATP  (intracellular)
   Genes: Cycma_1581 or MetaCyc_GHDK_1591_MONOMER

28. acetyl-CoA:phosphate acetyltransferase (MNXR4502_i), EC 2.3.1.8
   CoA + acetyl phosphate(2-) ⇌ acetyl-CoA(4-) + phosphate  (intracellular)
   Genes: MetaCyc_GHDK_462_MONOMER

29. 5,10-Methylenetetrahydrofolate:glycine hydroxymethyltransferase (MNXR2619_i), EC 2.1.2.1
   (6R)-5,10-methylenetetrahydrofolate + H2O + glycine ⇌ L-serine + (6S)-5,6,7,8-tetrahydrofolate  (intracellular)
   Genes: Cycma_1102 or Cycma_2778 or MetaCyc_GHDK_1110_MONOMER or MetaCyc_GHDK_3251_MONOMER

30. 5,10-methylenetetrahydromethanopterin:glycine hydroxymethyltransferase (MNXR18595_i), EC 2.1.2.-, 2.1.2.1
   H2O + glycine + 5,10-methylenetetrahydromethanopterin(3-) ⇌ L-serine + 5,6,7,8-tetrahydromethanopterin(3-)  (intracellular)
   Genes: Cycma_1102

31. L-Serine:glyoxylate aminotransferase (MNXR5465_i), EC 2.6.1.45
   L-serine + glyoxylate ⇌ glycine + 3-hydroxypyruvate  (intracellular)
   Genes: Cycma_1102

Genes: Cycma_4537, Cycma_5064, MetaCyc_GHDK_5113_MONOMER, Cycma_2619, MetaCyc_GHDK_2650_MONOMER, Cycma_1122, Cycma_3173, MetaCyc_GHDK_1130_MONOMER, MetaCyc_GHDK_3215_MONOMER, Cycma_0525, Cycma_3720, Cycma_4556, Cycma_1826, MetaCyc_GHDK_531_MONOMER, MetaCyc_GHDK_3763_MONOMER, MetaCyc_GHDK_4601_MONOMER, MetaCyc_GHDK_1837_MONOMER, Cycma_1581, MetaCyc_GHDK_1591_MONOMER, Cycma_2394, Cycma_4041, Cycma_1023, Cycma_1251, Cycma_3031, Cycma_1739, Cycma_1102, Cycma_2778, MetaCyc_GHDK_1110_MONOMER, MetaCyc_GHDK_3251_MONOMER, Cycma_4269, Cycma_2870, Cycma_4989, Cycma_4111, Cycma_1455, MetaCyc_GHDK_1464_MONOMER, Cycma_2777, MetaCyc_GHDK_2812_MONOMER, Cycma_0047, Cycma_3049, Cycma_4994, Cycma_0429, Cycma_0702, Cycma_2340, Cycma_2502, Cycma_3205, Cycma_4552, MetaCyc_GHDK_4597_MONOMER, Cycma_0533, Cycma_3369, MetaCyc_GHDK_3731_MONOMER, MetaCyc_GHDK_462_MONOMER, MetaCyc_GHDK_3264_MONOMER, MetaCyc_GHDK_4694_MONOMER